A KEGG organism pathway
Organism: Tardiphaga sp. vice154 (Prokaryotes > Bacteria > Alphaproteobacteria > Tardiphaga)
Derived from the reference map by orthology, which does not show that the pathway is active here.
Only part of this genome's gene assignments is listed here.

[Reactions]
- Glycine <=> L-Serine. 5,10-Methylenetetrahydrofolate + Glycine + H2O <=> Tetrahydrofolate + L-Serine (R00945, EC 2.1.2.1). Catalysed by glycine hydroxymethyltransferase: FIU28_12945.

This pathway is Cyanoamino acid metabolism - Tardiphaga sp. vice154.
KEGG pathway tarv00460
Class: Metabolism > Metabolism of other amino acids
